filtered-Reactions.tbl (DriesClose/Validation-PaRMMoSaHN): toluene degradation to benzoate
Organism: an organism or community that the file does not name
6 reactions and 2 genes.

reaction | equation | compartment | EC | gene rule | PMID
rxn00957_c0: 4-hydroxybenzaldehyde:NAD+ oxidoreductase | H2O + NAD + p-Hydroxybenzaldehyde ⇌ 2 H+ + NADH + 4-Hydroxybenzoate | cytosol | 1.2.1.28 | - | -
rxn01032_c0: Benzaldehyde:NAD+ oxidoreductase | H2O + NAD + Benzaldehyde ⇌ 2 H+ + NADH + Benzoate | cytosol | 1.2.1.28 | KMAKEL_18435 or KMAKEL_18440 | -
rxn03601_c0: p-Methylbenzaldehyde:NADP+ oxidoreductase | H2O + NADP + p-Tolualdehyde ⇌ 2 H+ + NADPH + Toluate | cytosol | 1.2.1.7 | KMAKEL_18435 or KMAKEL_18440 | -
rxn03934_c0: rxn03934 | H2O + NADP + o-Tolualdehyde ⇌ 2 H+ + NADPH + o-Toluate | cytosol | 1.2.1.7 | KMAKEL_18435 or KMAKEL_18440 | -
rxn03935_c0: rxn03935 | H2O + NADP + m-Tolualdehyde ⇌ 2 H+ + NADPH + m-toluate | cytosol | 1.2.1.7 | KMAKEL_18435 or KMAKEL_18440 | -
rxn07482_c0: 3-hydroxybenzaldehyde:NAD+ oxidoreductase | H2O + NAD + 3-Hydroxybenzaldehyde ⇌ 2 H+ + NADH + 3-Hydroxybenzoate | cytosol | 1.2.1.28 | - | -

Genes: KMAKEL_18435, KMAKEL_18440